One subsystem of The Consensus Genome-Scale Metabolic Model of Yeast (hongzhonglu/digital_cell_course), a genome-scale metabolic model of Saccharomyces cerevisiae S288C: 12 reactions and 3 genes.

reaction | equation | compartment | EC | gene rule | PMID
Methionine aminopeptidase 2 (MAP 2) (MetAP 2) (EC 3.4.11.18) (Peptidase M) | H2O + Met-Ala <-> L-methionine + L-alanine | vacuole | 3.4.11.18 | MAP2 or MAP1 | -
Vacuolar aminopeptidase 1 (EC 3.4.11.22) (Aminopeptidase yscI) (Leucine aminopeptidase IV) (LAPIV) (Lysosomal aminopeptidase III) (Polypeptidase) (Vacuolar aminopeptidase I) | H2O + Ala-Gly <-> L-alanine + L-glycine | vacuole | 3.4.11.22 | APE1 | -
Vacuolar aminopeptidase 1 (EC 3.4.11.22) (Aminopeptidase yscI) (Leucine aminopeptidase IV) (LAPIV) (Lysosomal aminopeptidase III) (Polypeptidase) (Vacuolar aminopeptidase I) | H2O + Ala-Leu <-> L-leucine + L-alanine | vacuole | 3.4.11.22 | APE1 | -
dipeptidase | H2O + Gly-Met -> L-methionine + L-glycine | vacuole | 3.4.13.18 | - | -
dipeptidase | H2O + Ala-Asp -> L-aspartate + L-alanine | vacuole | 3.4.13.18 | - | -
L-alanyl-gamma-L-glutamate peptidase | H2O + Ala-Glu -> L-glutamate + L-alanine | vacuole | 3.4.13.18 | - | -
cytosol nonspecific dipeptidase | H2O + Ala-Gln -> L-glutamine + L-alanine | vacuole | 3.4.13.18 | - | -
Cytosol non-specific dipeptidase | H2O + Ala-His -> L-histidine + L-alanine | vacuole | 3.4.13.18 | - | -
Cytosol non-specific dipeptidase | H2O + Ala-Thr -> L-alanine + L-threonine | vacuole | 3.4.13.18 | - | -
Cytosol non-specific dipeptidase | H2O + Gly-Asn -> L-asparagine + L-glycine | vacuole | 3.4.13.18 | - | -
Cytosol non-specific dipeptidase | H2O + Gly-Gln -> L-glutamine + L-glycine | vacuole | 3.4.13.18 | - | -
cytosol nonspecific dipeptidase | H2O + Gly-Glu -> L-glutamate + L-glycine | vacuole | 3.4.13.18 | - | -

Genes: MAP2, MAP1, APE1

Subsystem: Dipeptidases